# Polyketide sugar unit biosynthesis - Prochlorococcus sp. MIT 0801
KEGG pathway prm00523
Organism: Prochlorococcus sp. MIT 0801 (Prokaryotes > Bacteria > Cyanobacteriota > Prochlorococcus)
The steps and any description are KEGG's general ones. This genome's genes are matched to them by orthology.
Class: Metabolism > Metabolism of terpenoids and polyketides

dTDP-L-Rha biosynthesis, Glc-1P => dTDP-L-Rha (module M00793, complete in this genome)
1) D-Glucose 1-phosphate => dTDP-glucose. dTTP + D-Glucose 1-phosphate <=> Diphosphate + dTDP-glucose (R02328, EC 2.7.7.24). Catalysed by glucose-1-phosphate thymidylyltransferase: EW15_2192.
2) dTDP-glucose => dTDP-4-oxo-6-deoxy-D-glucose. dTDP-glucose <=> dTDP-4-oxo-6-deoxy-D-glucose + H2O (R06513, EC 4.2.1.46). Catalysed by dTDP-glucose 4,6-dehydratase: EW15_2189.
3) dTDP-4-oxo-6-deoxy-D-glucose <=> dTDP-4-dehydro-beta-L-rhamnose (R06514, EC 5.1.3.13). Catalysed by dTDP-4-dehydrorhamnose 3,5-epimerase: EW15_2180, EW15_2191.
4) dTDP-4-dehydro-beta-L-rhamnose => dTDP-L-rhamnose. dTDP-L-rhamnose + NADP+ <=> dTDP-4-dehydro-beta-L-rhamnose + NADPH + H+ (R02777, EC 1.1.1.133). Catalysed by dTDP-4-dehydrorhamnose reductase: EW15_2190.

Compounds on the reference map, across all species
D-Glucose 1-phosphate; dTDP-4-dehydro-beta-L-rhamnose; dTDP-glucose; dTDP-6-deoxy-beta-L-talose; dTDP-L-rhamnose; dTDP-4-amino-4,6-dideoxy-D-glucose; dTDP-D-glucuronate; dTDP-3,4-dioxo-2,6-dideoxy-D-glucose; dTDP-D-fucose; dTDP-4-dimethylamino-4,6-dideoxy-5-C-methyl-D-allose; dTDP-4-oxo-5-C-methyl-L-rhamnose; dTDP-4-amino-4,6-dideoxy-5-C-methyl-D-allose; dTDP-4-oxo-6-deoxy-D-glucose; dTDP-3-oxo-6-deoxy-D-glucose; dTDP-3-oxo-4,6-dideoxy-D-glucose; dTDP-3-amino-3,4,6-trideoxy-D-glucose; dTDP-D-desosamine; dTDP-6-deoxy-D-allose; dTDP-3-methyl-4-oxo-2,6-dideoxy-L-allose; dTDP-L-mycarose; Maltol; dTDP-L-megosamine; dTDP-L-olivose; dTDP-L-oleandrose; dTDP-4-oxo-2,6-dideoxy-D-glucose; dTDP-3-amino-3,6-dideoxy-D-glucose; dTDP-4-oxo-6-deoxy-D-allose; dTDP-4-oxo-2,6-dideoxy-L-mannose; dTDP-4-oxo-2,6-dideoxy-D-allose; dTDP-D-mycaminose; dTDP-3-amino-2,3,6-trideoxy-4-keto-D-glucose; dTDP-5-dimethyl-L-lyxose; dTDP-3-oxo-2,6-dideoxy-D-glucose; dTDP-2,6-dideoxy-D-kanosamine; dTDP-D-angolosamine; dTDP-4-oxo-2,3,6-trideoxy-D-glucose; dTDP-4-amino-2,3,4,6-tetradeoxy-D-glucose; dTDP-D-forosamine; dTDP-3-methyl-4-oxo-2,6-dideoxy-D-glucose; dTDP-3-amino-3,6-dideoxy-alpha-D-galactopyranose; dTDP-3-dimethylamino-3,6-dideoxy-alpha-D-galactopyranose; dTDP-3-dehydro-6-deoxy-alpha-D-galactopyranose; dTDP-3-acetamido-3,6-dideoxy-alpha-D-galactopyranose; dTDP-alpha-D-fucofuranose; dTDP-3-O-methyl-4-oxo-2,6-dideoxy-L-mannose; dTDP-3-N,N-dimethylamino-2,3,6-trideoxy-4-keto-D-glucose; dTDP-3-N,N-dimethylamino-4-oxo-2,3,6-trideoxy-L-allose; dTDP-4-hydroxyamino-4,6-dideoxy-alpha-D-glucose; dTDP-4-deoxy-4-thio-alpha-D-digitoxose; dTDP-3-O-methyl-beta-L-rhamnose; dTDP-4-oxo-alpha-D-xylose; dTDP-4-oxo-2-deoxy-alpha-D-pentos-2-ene; dTDP-4-oxo-2-deoxy-beta-L-xylose; dTDP-4-amino-2,4-dideoxy-beta-L-xylose; dTDP-4-methylamino-2,4-dideoxy-beta-L-xylose; dTDP-4-ethylamino-3-O-methyl-2,4-dideoxy-L-threo-pentopyranose; dTDP-3-methyl-4-oxo-alpha-D-ribopyranose; dTDP-madurosamine

Modules complete in this genome
* dTDP-L-Rha biosynthesis, Glc-1P => dTDP-L-Rha (M00793)

Related pathways
* Novobiocin biosynthesis; Amino sugar and nucleotide sugar metabolism; Streptomycin biosynthesis
